One subsystem of Path2Models BMID000000140382, a genome-scale metabolic model of Leptospira biflexa serovar Patoc (strain Patoc 1 / ATCC 23582 / Paris): 3 reactions and 3 genes.
The model assigns no subsystems; reactions are grouped by the KEGG pathway of their KEGG reaction, so a group may be only a fragment of its pathway. Arrows are two-way because the pipeline did not curate directions.

1. Penicillin amidohydrolase, EC 3.5.1.11
   H2O + penicillin <=> 6-aminopenicillanic acid zwitterion + fatty acid anion  (intracellular)
   Genes: LEPBI_Ia0863
   KEGG R02170

2. Penicillin hydrolase, EC 3.5.2.6
   H2O + penicillin <=> penicilloic acid  (intracellular)
   Genes: LEPBI_I0971
   KEGG R06363

3. Cephalosporin-C acetylhdrolase, EC 3.1.1.41
   H(+) + deacetylcephalosporin C(1-) + acetate <=> cephalosporin C(1-) + H2O  (intracellular)
   Genes: LEPBI_I1724
   KEGG R03062

Genes: LEPBI_Ia0863, LEPBI_I0971, LEPBI_I1724

Subsystem: Penicillin and cephalosporin biosynthesis